Gut microbiome atlas model msp_0065: Biosynthesis of unsaturated fatty acids
Organism: [Ruminococcus] sp. CAG:17 / Blautia sp. 2789STDY5608880 (metagenomic species pangenome msp_0065)
6 reactions.
The model file names no subsystems; reactions are grouped by the subsystem or pathway that their identifiers have in BiGG, VMH, KEGG or MetaCyc, so a group may be only a fragment of its pathway.

- NADPH + H+ + 3-Oxostearoyl-CoA => NADP + 3-Hydroxystearoyl-CoA in the cytosol. rxn07573 (EC 1.1.1.-), no gene assigned.
- H2O + strcoa => CoA + H+ + ocdca in the cytosol. fatty-acid-CoA thioesterase (octadecanoate) (EC 3.1.2.2), no gene assigned.
- H2O + Oleoyl-CoA => CoA + H+ + Oleate in the cytosol. Oleoyl-CoA hydrolase (EC 3.1.2.2), no gene assigned.
- H2O + Linoleoyl-CoA => CoA + H+ + Linoleate in the cytosol. Linoleoyl-CoA hydrolase (EC 3.1.2.2), no gene assigned.
- H2O + alpha-Linolenoyl-CoA => CoA + H+ + Linolenate in the cytosol. rxn11713 (EC 3.1.2.2), no gene assigned.
- H2O + gamma-Linolenoyl-CoA => CoA + H+ + Gamolenic acid in the cytosol. rxn11716 (EC 3.1.2.2), no gene assigned.